# Biosynthesis of nucleotide sugars - Limnohabitans sp. 63ED37-2
KEGG pathway lih01250
Organism: Limnohabitans sp. 63ED37-2 (Prokaryotes > Bacteria > Betaproteobacteria > Limnohabitans)
Genes are placed on KEGG's reference pathway by orthology. The organism may not use every step.
Class: Pathway map

[UDP-MurNAc biosynthesis, Fru-6P => UDP-MurNAc (module M00995, complete in this genome)]
Step 1: D-Fructose 6-phosphate => D-Glucosamine 6-phosphate. L-Glutamine + D-Fructose 6-phosphate <=> L-Glutamate + D-Glucosamine 6-phosphate (R00768, EC 2.6.1.16). Catalysed by glutamine---fructose-6-phosphate transaminase (isomerizing): glmS (L63ED372_02340).
Step 2: D-Glucosamine 6-phosphate => alpha-D-Glucosamine 1-phosphate. alpha-D-Glucosamine 1-phosphate <=> D-Glucosamine 6-phosphate (R02060, EC 5.4.2.10). Catalysed by phosphoglucosamine mutase: glmM (L63ED372_01536).
Step 3: alpha-D-Glucosamine 1-phosphate => N-Acetyl-alpha-D-glucosamine 1-phosphate. Acetyl-CoA + alpha-D-Glucosamine 1-phosphate <=> CoA + N-Acetyl-alpha-D-glucosamine 1-phosphate (R05332, EC 2.3.1.157). Catalysed by bifunctional UDP-N-acetylglucosamine pyrophosphorylase / glucosamine-1-phosphate N-acetyltransferase: glmU (L63ED372_02342).
Step 4: N-Acetyl-alpha-D-glucosamine 1-phosphate => UDP-N-acetyl-alpha-D-glucosamine. UTP + N-Acetyl-alpha-D-glucosamine 1-phosphate <=> Diphosphate + UDP-N-acetyl-alpha-D-glucosamine (R00416, EC 2.7.7.23). Catalysed by bifunctional UDP-N-acetylglucosamine pyrophosphorylase / glucosamine-1-phosphate N-acetyltransferase: glmU.
Step 5: UDP-N-acetyl-alpha-D-glucosamine => UDP-N-acetyl-3-(1-carboxyvinyl)-D-glucosamine. Phosphoenolpyruvate + UDP-N-acetyl-alpha-D-glucosamine <=> UDP-N-acetyl-3-(1-carboxyvinyl)-D-glucosamine + Orthophosphate (R00660, EC 2.5.1.7). Catalysed by UDP-N-acetylglucosamine 1-carboxyvinyltransferase: murA (L63ED372_02594).
Step 6: UDP-N-acetyl-3-(1-carboxyvinyl)-D-glucosamine => UDP-N-acetylmuramate. UDP-N-acetylmuramate + NAD+ <=> UDP-N-acetyl-3-(1-carboxyvinyl)-D-glucosamine + NADH + H+ (R03191, EC 1.3.1.98). Catalysed by UDP-N-acetylmuramate dehydrogenase: murB (L63ED372_00754). Alternatively: UDP-N-acetylmuramate + NADP+ <=> UDP-N-acetyl-3-(1-carboxyvinyl)-D-glucosamine + NADPH + H+ (R03192, EC 1.3.1.98). Catalysed by UDP-N-acetylmuramate dehydrogenase: murB.

[CMP-KDO biosynthesis, ribulose-5P => CMP-KDO (module M00063, complete in this genome)]
Step 1: D-Ribulose 5-phosphate => D-Arabinose 5-phosphate. D-Arabinose 5-phosphate <=> D-Ribulose 5-phosphate (R01530, EC 5.3.1.13). Catalysed by arabinose-5-phosphate isomerase: kdsD (L63ED372_02685).
Step 2: D-Arabinose 5-phosphate => 3-Deoxy-D-manno-octulosonate 8-phosphate. 3-Deoxy-D-manno-octulosonate 8-phosphate + Orthophosphate <=> Phosphoenolpyruvate + D-Arabinose 5-phosphate + H2O (R03254, EC 2.5.1.55). Catalysed by 2-dehydro-3-deoxyphosphooctonate aldolase (KDO 8-P synthase): kdsA (L63ED372_01452).
Step 3: 3-Deoxy-D-manno-octulosonate 8-phosphate => 3-Deoxy-D-manno-octulosonate. 3-Deoxy-D-manno-octulosonate 8-phosphate + H2O <=> 3-Deoxy-D-manno-octulosonate + Orthophosphate (R03350, EC 3.1.3.45). Catalysed by 3-deoxy-D-manno-octulosonate 8-phosphate phosphatase (KDO 8-P phosphatase): kdsC (L63ED372_02684).
Step 4: 3-Deoxy-D-manno-octulosonate => CMP-3-deoxy-D-manno-octulosonate. CTP + 3-Deoxy-D-manno-octulosonate <=> Diphosphate + CMP-3-deoxy-D-manno-octulosonate (R03351, EC 2.7.7.38). Catalysed by 3-deoxy-manno-octulosonate cytidylyltransferase (CMP-KDO synthetase): kdsB (L63ED372_01663).

[dTDP-L-Rha biosynthesis, Glc-1P => dTDP-L-Rha (module M00793, complete in this genome)]
Step 1: D-Glucose 1-phosphate => dTDP-glucose. dTTP + D-Glucose 1-phosphate <=> Diphosphate + dTDP-glucose (R02328, EC 2.7.7.24). Catalysed by glucose-1-phosphate thymidylyltransferase: rmlA_1 (L63ED372_00134), rmlA_2 (L63ED372_00686).
Step 2: dTDP-glucose => dTDP-4-oxo-6-deoxy-D-glucose. dTDP-glucose <=> dTDP-4-oxo-6-deoxy-D-glucose + H2O (R06513, EC 4.2.1.46). Catalysed by dTDP-glucose 4,6-dehydratase: rfbB_1 (L63ED372_00101), rfbB_2 (L63ED372_00133).
Step 3: dTDP-4-oxo-6-deoxy-D-glucose <=> dTDP-4-dehydro-beta-L-rhamnose (R06514, EC 5.1.3.13). Catalysed by dTDP-4-dehydrorhamnose 3,5-epimerase: rmlC_1 (L63ED372_00135), rmlC_2 (L63ED372_00687).
Step 4: dTDP-4-dehydro-beta-L-rhamnose => dTDP-L-rhamnose. dTDP-L-rhamnose + NADP+ <=> dTDP-4-dehydro-beta-L-rhamnose + NADPH + H+ (R02777, EC 1.1.1.133). Catalysed by dTDP-4-dehydrorhamnose reductase: rfbD (L63ED372_00104).

[UDP-GalNAcA biosynthesis, UDP-GlcNAc => UDP-GalNAcA (module M01036, complete in this genome)]
Step 1: UDP-N-acetyl-alpha-D-glucosamine => UDP-N-acetyl-2-amino-2-deoxy-D-glucuronate. UDP-N-acetyl-alpha-D-glucosamine + 2 NAD+ + H2O <=> UDP-N-acetyl-2-amino-2-deoxy-D-glucuronate + 2 NADH + 2 H+ (R00421, EC 1.1.1.136). Catalysed by UDP-N-acetyl-D-glucosamine/UDP-N-acetyl-D-galactosamine dehydrogenase: wbpA (L63ED372_00119).
Step 2: UDP-N-acetyl-2-amino-2-deoxy-D-glucuronate <=> UDP-N-acetyl-D-galactosaminuronic acid (R08706, EC 5.1.3.45). Catalysed by UDP-N-acetylglucosamine/UDP-N-acetyl-alpha-D-glucosaminouronate 4-epimerase: L63ED372_00120.
Step 3: From the substrate of step 1: UDP-N-acetyl-alpha-D-glucosamine <=> UDP-N-acetyl-D-galactosamine (R00418, EC 5.1.3.7). Catalysed by UDP-N-acetylglucosamine/UDP-N-acetyl-alpha-D-glucosaminouronate 4-epimerase: L63ED372_00120.
Step 4: UDP-N-acetyl-D-galactosamine => UDP-N-acetyl-D-galactosaminuronic acid. UDP-N-acetyl-D-galactosamine + 2 NAD+ + H2O <=> UDP-N-acetyl-D-galactosaminuronic acid + 2 NADH + 2 H+ (R06894, EC 1.1.1.-). Catalysed by UDP-N-acetyl-D-glucosamine/UDP-N-acetyl-D-galactosamine dehydrogenase: wbpA.

[UDP-MurNAc biosynthesis, anhMurNAc => UDP-MurNAc (module M00996, complete in this genome)]
Step 1: 1,6-Anhydro-N-acetyl-beta-muramate => N-Acetylmuramic acid 6-phosphate. ATP + 1,6-Anhydro-N-acetyl-beta-muramate + H2O <=> ADP + N-Acetylmuramic acid 6-phosphate (R12755, EC 2.7.1.170). Catalysed by anhydro-N-acetylmuramic acid kinase: anmK (L63ED372_00334).
Step 2: N-Acetylmuramic acid 6-phosphate => N-Acetylmuramate. N-Acetylmuramic acid 6-phosphate + H2O <=> N-Acetylmuramate + Orthophosphate (R11785, EC 3.1.3.105). Catalysed by N-acetyl-D-muramate 6-phosphate phosphatase: gph_2 (L63ED372_00857).
Step 3: N-Acetylmuramate => N-Acetylmuramic acid alpha-1-phosphate. N-Acetylmuramate + ATP <=> N-Acetylmuramic acid alpha-1-phosphate + ADP (R11024, EC 2.7.1.221). Catalysed by N-acetylmuramate 1-kinase: L63ED372_03208.
Step 4: N-Acetylmuramic acid alpha-1-phosphate => UDP-N-acetylmuramate. N-Acetylmuramic acid alpha-1-phosphate + UTP <=> UDP-N-acetylmuramate + Diphosphate (R11025, EC 2.7.7.99). Catalysed by N-acetyl-alpha-D-muramate 1-phosphate uridylyltransferase: hddC (L63ED372_03218).

[UDP-Glc biosynthesis, Glc => UDP-Glc (module M00549, partly present)]
Step 1: alpha-D-Glucose => alpha-D-Glucose 6-phosphate. ATP + alpha-D-Glucose <=> ADP + alpha-D-Glucose 6-phosphate (R01786, EC 2.7.1.2). Catalysed by glucokinase: glk (L63ED372_03228).
Step 2: alpha-D-Glucose 6-phosphate => D-Glucose 1-phosphate. Reaction R00959. No gene is listed for this step.
Step 3: D-Glucose 1-phosphate => UDP-glucose. UTP + D-Glucose 1-phosphate <=> Diphosphate + UDP-glucose (R00289, EC 2.7.7.9). Catalysed by UTP--glucose-1-phosphate uridylyltransferase: gtaB (L63ED372_02363).

[GDP-DDmanHep biosynthesis, sedoheptulose-7P => GDP-DDmanHep (module M01028, partly present)]
Step 1: Sedoheptulose 7-phosphate <=> D-glycero-alpha-D-manno-Heptose 7-phosphate (R09769, EC 5.3.1.28). Catalysed by D-sedoheptulose 7-phosphate isomerase: gmhA (L63ED372_02780).
Step 2: D-glycero-alpha-D-manno-Heptose 7-phosphate => D-glycero-alpha-D-manno-Heptose 1,7-bisphosphate. Reaction R09770. No gene is listed for this step.
Step 3: D-glycero-alpha-D-manno-Heptose 1,7-bisphosphate => D-glycero-alpha-D-manno-Heptose 1-phosphate. D-glycero-alpha-D-manno-Heptose 1,7-bisphosphate + H2O <=> D-glycero-alpha-D-manno-Heptose 1-phosphate + Orthophosphate (R09771, EC 3.1.3.83). Catalysed by D-glycero-D-manno-heptose 1,7-bisphosphate phosphatase: L63ED372_03161.
Step 4: D-glycero-alpha-D-manno-Heptose 1-phosphate => GDP-D-glycero-alpha-D-manno-heptose. Reaction R09772. No gene is listed for this step.

[Further reactions]
  UDP-N-acetyl-alpha-D-glucosamine => UDP-2-acetamido-4-dehydro-2,6-dideoxyglucose. UDP-N-acetyl-alpha-D-glucosamine <=> UDP-2-acetamido-4-dehydro-2,6-dideoxyglucose + H2O (R10266, EC 4.2.1.135). Catalysed by UDP-N-acetylglucosamine 4,6-dehydratase: pglF (L63ED372_00131).
  Sedoheptulose 7-phosphate <=> D-glycero-beta-D-manno-Heptose 7-phosphate (R05645, EC 5.3.1.28). Catalysed by D-sedoheptulose 7-phosphate isomerase: gmhA.
  D-glycero-beta-D-manno-Heptose 1,7-bisphosphate => D-glycero-beta-D-manno-Heptose 1-phosphate. D-glycero-beta-D-manno-Heptose 1,7-bisphosphate + H2O <=> D-glycero-beta-D-manno-Heptose 1-phosphate + Orthophosphate (R05647, EC 3.1.3.82). Catalysed by D-glycero-D-manno-heptose 1,7-bisphosphate phosphatase: L63ED372_03161.
  CDP-4-dehydro-6-deoxy-D-glucose => CDP-4-dehydro-3,6-dideoxy-D-glucose. CDP-4-dehydro-3,6-dideoxy-D-glucose + NAD+ + H2O <=> CDP-4-dehydro-6-deoxy-D-glucose + NADH + H+ (R03391, EC 1.17.1.1). Catalysed by CDP-4-dehydro-6-deoxyglucose reductase, E3: ascD (L63ED372_02370).
  CDP-4-dehydro-6-deoxy-D-glucose => CDP-4-dehydro-3,6-dideoxy-D-glucose. CDP-4-dehydro-3,6-dideoxy-D-glucose + NADP+ + H2O <=> CDP-4-dehydro-6-deoxy-D-glucose + NADPH + H+ (R03392, EC 1.17.1.1). Catalysed by CDP-4-dehydro-6-deoxyglucose reductase, E3: ascD.
  D-Mannose 6-phosphate <=> D-Mannose 1-phosphate (R01818, EC 5.4.2.8). Catalysed by phosphomannomutase: algC (L63ED372_00865).
  UDP-glucose => UDP-glucuronate. UDP-glucose + H2O + 2 NAD+ <=> UDP-glucuronate + 2 NADH + 2 H+ (R00286, EC 1.1.1.22). Catalysed by UDPglucose 6-dehydrogenase: tuaD (L63ED372_02097).
  UDP-glucose <=> UDP-alpha-D-galactose (R00291, EC 5.1.3.2). Catalysed by UDP-glucose 4-epimerase: lnpD (L63ED372_00688).
  alpha-D-Glucose 6-phosphate <=> D-Fructose 6-phosphate (R13199, EC 5.3.1.9). Catalysed by glucose-6-phosphate isomerase: pgi (L63ED372_00291).
  N-Acetyl-D-glucosamine => N-Acetyl-alpha-D-glucosamine 1-phosphate. N-Acetyl-D-glucosamine + ATP <=> N-Acetyl-alpha-D-glucosamine 1-phosphate + ADP (R08968, EC 2.7.1.162, 2.7.1.-). Catalysed by N-acetylmuramate 1-kinase: L63ED372_03208.
  D-Fructose => D-Fructose 6-phosphate. ATP + D-Fructose <=> ADP + D-Fructose 6-phosphate (R00760, EC 2.7.1.4). Catalysed by fructokinase: kdgK_3 (L63ED372_01688).

[Modules complete in this genome]
  CMP-KDO biosynthesis, ribulose-5P => CMP-KDO (M00063)
  dTDP-L-Rha biosynthesis, Glc-1P => dTDP-L-Rha (M00793)
  UDP-GlcNAc biosynthesis, prokaryotes, Fru-6P => UDP-GlcNAc (M00909)
  UDP-MurNAc biosynthesis, Fru-6P => UDP-MurNAc (M00995)
  UDP-GalNAcA biosynthesis, UDP-GlcNAc => UDP-GalNAcA (M01036)
  UDP-MurNAc biosynthesis, anhMurNAc => UDP-MurNAc (M00996)
